Path2Models BMID000000140889: Valine, leucine and isoleucine degradation
Organism: Bacillus tusciae (strain DSM 2912 / NBRC 15312 / T2)
32 reactions and 44 genes.
The model assigns no subsystems; reactions are grouped by the KEGG pathway of their KEGG reaction, so a group may be only a fragment of its pathway. Arrows are two-way because the pipeline did not curate directions.

- CoA + acetoacetyl-CoA(4-) <-> 2 acetyl-CoA(4-) in the intracellular. Acetyl-CoA:acetyl-CoA C-acetyltransferase (EC 2.3.1.16, 2.3.1.9), encoded by Btus_3242 or Btus_3277.
- acetoacetate + acetyl-CoA(4-) <-> (3S)-3-hydroxy-3-methylglutaryl-CoA(5-) in the intracellular. (S)-3-hydroxy-3-methylglutaryl-CoA acetoacetate-lyase (acetyl-CoA-forming) (EC 4.1.3.4), encoded by Btus_1269 or Btus_1869 or Btus_2163.
- CoA + 2-methylacetoacetyl-CoA(4-) <-> acetyl-CoA(4-) + propionyl-CoA(4-) in the intracellular. acetyl-CoA:propanoyl-CoA 2-C-acetyltransferase (EC 2.3.1.16, 2.3.1.9), encoded by Btus_0525 or Btus_1057.
- H(+) + (S)-methylmalonyl-CoA(5-) + ADP + phosphate <-> ATP + bicarbonate + propionyl-CoA(4-) in the intracellular. Propanoyl-CoA:carbon-dioxide ligase (ADP-forming) (EC 6.4.1.3), encoded by Btus_1315.
- CoA + NAD(+) + (S)-methylmalonate semialdehyde <-> NADH(2-) + CO(2) + propionyl-CoA(4-) in the intracellular. (S)-Methylmalonate semialdehyde:NAD+ oxidoreductase (CoA-propanoylating) (EC 1.2.1.27), encoded by Btus_3089.
- 2 H(+) + (S)-3-methyl-2-oxovalerate + Thiamine diphosphate <-> CO(2) + 2-Methyl-1-hydroxybutyl-TPP in the intracellular. R07603 (EC 1.2.4.4), encoded by Btus_1309 or Btus_1310 or Btus_0313 or Btus_1311.
- H(+) + [Dihydrolipoyllysine-residue (2-methylpropanoyl)transferase] S-(2-methylbutanoyl)dihydrolipoyllysine + Thiamine diphosphate <-> 2-Methyl-1-hydroxybutyl-TPP + Enzyme N6-(lipoyl)lysine in the intracellular. R07604 (EC 1.2.4.4), encoded by Btus_1309 or Btus_1310 or Btus_0313 or Btus_1311.
- H(+) + NADH(2-) + Enzyme N6-(lipoyl)lysine <-> dihydrolipoylprotein + NAD(+) in the intracellular. enzyme N6-(dihydrolipoyl)lysine:NAD+ oxidoreductase (EC 1.8.1.4), encoded by Btus_0313 or Btus_0491 or Btus_0492 or Btus_1381 or Btus_1382 or Btus_1309 or Btus_1310 or Btus_1311 or Btus_0310 or Btus_0311 or Btus_0312 or Btus_0615 or Btus_0616 or Btus_0617 or Btus_1583 or Btus_1584 or Btus_2387 or Btus_2388 or Btus_2389.
- dihydrolipoylprotein + 2-methylbutanoyl-CoA <-> CoA + [Dihydrolipoyllysine-residue (2-methylpropanoyl)transferase] S-(2-methylbutanoyl)dihydrolipoyllysine in the intracellular. (S)-2-methylbutanoyl-CoA:enzyme N6-(dihydrolipoyl)lysine S-(2-methylbutanoyl)transferase (EC 2.3.1.168), encoded by Btus_1311 or Btus_0313 or Btus_1309 or Btus_1310.
- dihydrolipoylprotein + isobutyryl-CoA <-> CoA + [Dihydrolipoyllysine-residue (2-methylpropanoyl)transferase] S-(2-methylpropanoyl)dihydrolipoyllysine in the intracellular. 2-methylpropanoyl-CoA:enzyme N6-(dihydrolipoyl)lysine S-(2-methylpropanoyl)transferase (EC 2.3.1.168), encoded by Btus_1311.
- H(+) + [Dihydrolipoyllysine-residue (2-methylpropanoyl)transferase] S-(2-methylpropanoyl)dihydrolipoyllysine + Thiamine diphosphate <-> 2-Methyl-1-hydroxypropyl-TPP + Enzyme N6-(lipoyl)lysine in the intracellular. R07600 (EC 1.2.4.4), encoded by Btus_1309 or Btus_1310.
- 2 H(+) + 3-methyl-2-oxobutanoate + Thiamine diphosphate <-> CO(2) + 2-Methyl-1-hydroxypropyl-TPP in the intracellular. R07599 (EC 1.2.4.4), encoded by Btus_1309 or Btus_1310.
- 2 H(+) + 4-methyl-2-oxopentanoate + Thiamine diphosphate <-> CO(2) + 3-Methyl-1-hydroxybutyl-TPP in the intracellular. R07601 (EC 1.2.4.4), encoded by Btus_1309 or Btus_1310.
- H(+) + [Dihydrolipoyllysine-residue (2-methylpropanoyl)transferase] S-(3-methylbutanoyl)dihydrolipoyllysine + Thiamine diphosphate <-> 3-Methyl-1-hydroxybutyl-TPP + Enzyme N6-(lipoyl)lysine in the intracellular. R07602 (EC 1.2.4.4), encoded by Btus_1309 or Btus_1310.
- dihydrolipoylprotein + isovaleryl-CoA <-> CoA + [Dihydrolipoyllysine-residue (2-methylpropanoyl)transferase] S-(3-methylbutanoyl)dihydrolipoyllysine in the intracellular. 3-methylbutanoyl-CoA:enzyme N6-(dihydrolipoyl)lysine S-(3-methylbutanoyl)transferase (EC 2.3.1.168), encoded by Btus_1311.
- H2O + (3R)-beta-leucine zwitterion + NAD(+) <-> H(+) + NADH(2-) + NH4(+) + 3-oxo-4-methylpentanoate in the intracellular. (3R)-beta-leucine:NAD+ oxidoreductase(deaminating) (EC 1.4.1.9), encoded by Btus_1308.
- H(+) + NADH(2-) + NH4(+) + 4-methyl-2-oxopentanoate <-> L-leucine zwitterion + H2O + NAD(+) in the intracellular. L-leucine:NAD+ oxidoreductase (deaminating) (EC 1.4.1.9), encoded by Btus_1308 or Btus_0253 or Btus_0944.
- 4-methyl-2-oxopentanoate + L-glutamate <-> L-leucine zwitterion + 2-oxoglutarate in the intracellular. L-Leucine:2-oxoglutarate aminotransferase (EC 2.6.1.42, 2.6.1.6, 2.6.1.67), encoded by Btus_0253 or Btus_0944 or Btus_1308.
- 3-methyl-2-oxobutanoate + L-glutamate <-> L-valine zwitterion + 2-oxoglutarate in the intracellular. L-Valine:2-oxoglutarate aminotransferase (EC 2.6.1.42, 2.6.1.6), encoded by Btus_0253 or Btus_0944 or Btus_1308.
- 2-oxoglutarate + L-isoleucine zwitterion <-> (S)-3-methyl-2-oxovalerate + L-glutamate in the intracellular. L-Isoleucine:2-oxoglutarate aminotransferase (EC 2.6.1.42, 2.6.1.67), encoded by Btus_0253 or Btus_0944 or Btus_1308.
- H2O + L-isoleucine zwitterion + dioxygen <-> NH4(+) + hydrogen peroxide + (S)-3-methyl-2-oxovalerate in the intracellular. L-Isoleucine:oxygen oxidoreductase (deaminating) (EC 1.4.3.2), encoded by Btus_0253 or Btus_0944.
- H(+) + NADH(2-) + NH4(+) + 3-methyl-2-oxobutanoate <-> L-valine zwitterion + H2O + NAD(+) in the intracellular. L-Valine:NAD+ oxidoreductase(deaminating) (EC 1.4.1.23, 1.4.1.9), encoded by Btus_1308 or Btus_0253 or Btus_0944.
- H2O + NAD(+) + (S)-methylmalonate semialdehyde <-> 2 H(+) + NADH(2-) + methylmalonate(2-) in the intracellular. (S)-Methylmalonate semialdehyde:NAD+ oxidoreductase (EC 1.2.1.3), encoded by Btus_0847 or Btus_1063 or Btus_1241.
- 3-hydroxy-2-isobutyrate + NAD(+) <-> H(+) + NADH(2-) + (S)-methylmalonate semialdehyde in the intracellular. 3-Hydroxy-2-methylpropanoate:NAD+ oxidoreductase (EC 1.1.1.31, 1.1.1.35), encoded by Btus_0939.
- 2-oxoglutarate + (S)-3-aminoisobutyric acid zwitterion <-> L-glutamate + (S)-methylmalonate semialdehyde in the intracellular. L-3-amino-isobutanoate:2-oxoglutarate aminotransferase (EC 2.6.1.22), encoded by Btus_0369.
- H2O + 2-methylbut-2-enoyl-CoA <-> (2S,3S)-3-hydroxy-2-methylbutanoyl-CoA(4-) in the intracellular. (2S,3S)-3-Hydroxy-2-methylbutanoyl-CoA hydro-liase (EC 4.2.1.17), encoded by Btus_2339.
- succinyl-CoA(5-) <-> (R)-methylmalonyl-CoA(5-) in the intracellular. (R)-Methylmalonyl-CoA CoA-carbonylmutase (EC 5.4.99.2), encoded by Btus_1053 or Btus_1313 or Btus_1314.
- H2O + methacrylyl-CoA <-> (S)-3-hydroxyisobutyryl-CoA in the intracellular. (S)-3-Hydroxyisobutyryl-CoA hydro-lyase (EC 4.2.1.17), encoded by Btus_2339.
- AH2 + methacrylyl-CoA <-> isobutyryl-CoA + an oxidized electron acceptor in the intracellular. 2-methylpropanoyl-CoA:(acceptor) 2,3-oxidoreductase (EC 1.3.8.1, 1.3.8.7, 1.3.99.-, 1.3.99.12), encoded by Btus_1268 or Btus_1288 or Btus_1727 or Btus_2452.
- AH2 + 2-methylbut-2-enoyl-CoA <-> 2-methylbutanoyl-CoA + an oxidized electron acceptor in the intracellular. (S)-2-methylbutanoyl-CoA:acceptor 2,3-oxidoreductase (EC 1.3.8.1, 1.3.8.7, 1.3.99.12, 1.3.99.2, 1.3.99.3), encoded by Btus_1268 or Btus_1288 or Btus_1727 or Btus_2452.
- H(+) + isovaleryl-CoA + FAD <-> H(+) + FADH2 + 3-methylbut-2-enoyl-CoA in the intracellular. 3-methylbutanoyl-CoA:(acceptor) 2,3-oxidoreductase (EC 1.3.8.4, 1.3.8.7, 1.3.99.10, 1.3.99.3), encoded by Btus_1268 or Btus_1288 or Btus_1727 or Btus_2452.
- H2O + 3-methylbut-2-enoyl-CoA <-> 3-hydroxyisovaleryl-CoA in the intracellular. 3-Hydroxyisopentyl-CoA hydro-lyase (EC 4.2.1.17), encoded by Btus_2339.

Genes: Btus_0313, Btus_0491, Btus_0492, Btus_1381, Btus_1382, Btus_1309, Btus_1310, Btus_1311, Btus_0310, Btus_0311, Btus_0312, Btus_0615, Btus_0616, Btus_0617, Btus_1583, Btus_1584, Btus_2387, Btus_2388, Btus_2389, Btus_3242, Btus_3277, Btus_1269, Btus_1869, Btus_2163, Btus_1308, Btus_2339, Btus_0253, Btus_0944, Btus_0525, Btus_1057, Btus_1053, Btus_1313, Btus_1314, Btus_1315, Btus_0847, Btus_1063, Btus_1241, Btus_3089, Btus_0369, Btus_0939, Btus_1268, Btus_1288, Btus_1727, Btus_2452